Vitamin B6 metabolism in Acinetobacter calcoaceticus subsp anitratus XM1570
Subsystem of AGORA2 Acinetobacter calcoaceticus subsp anitratus XM1570, a genome-scale metabolic model of Acinetobacter calcoaceticus subsp anitratus XM1570, version 2.01. It holds 15 reactions and 17 genes.

1. Erythrose 4-phosphate dehydrogenase (E4PD), EC 1.2.1.72
   D-Erythrose 4-phosphate + H2O + NAD+ ⇌ 4-Phospho-D-erythronate + 2 H+ + NADH  (cytosol)
   Genes: 1235833.3.1708.peg

2. Erythronate 4-phosphate (4per) dehydrogenase (PERD), EC 1.1.1.290
   4-Phospho-D-erythronate + NAD+ ⇌ H+ + NADH + 2-Oxo-3-hydroxy-4-phosphobutanoate  (cytosol)
   Genes: 1235833.3.1009_4.peg or 1235833.3.84_3.peg

3. O-Phospho-4-hydroxy-L-threonine:2-oxoglutarate aminotransferase (OHPBAT), EC 2.6.1.52
   L-glutamate + 2-Oxo-3-hydroxy-4-phosphobutanoate ⇌ 2-Oxoglutarate + O-Phospho-4-hydroxy-L-threonine  (cytosol)
   Genes: 1235833.3.104.peg

4. 4-Hydroxy-L-threonine synthase (4HTHRS), EC 4.2.3.1
   H2O + O-Phospho-4-hydroxy-L-threonine → 4-Hydroxy-L-threonine + phosphate  (cytosol)
   Genes: WP_002048893.1 or B855_RS14445

5. 4-Hydroxy-L-threonine decarboxylase (HTHRDC)
   4-Hydroxy-L-threonine + H+ ⇌ 3-Aminopropane-1,2-diol + CO2  (cytosol)
   Genes: WP_002116631.1

6. NAD-dependent threonine 4-phosphate dehydrogenase (PHTHRDH), EC 1.1.1.262
   NAD+ + O-Phospho-4-hydroxy-L-threonine ⇌ 2-Amino-3-oxo-4-phosphonooxybutyrate + H+ + NADH  (cytosol)
   Genes: 1235833.3.3678_6.peg

7. 4-hydroxythreonine-4-phosphate dehydrogenase (AMOPBHL), EC 1.1.1.262
   2-Amino-3-oxo-4-phosphonooxybutyrate + H+ → 3-Amino-2-oxopropyl phosphate + CO2  (cytosol)
   Genes: B855_RS19705

8. pyridoxine 5-phosphate synthase (PDX5PSYN), EC 2.6.99.2
   3-Amino-2-oxopropyl phosphate + 1-deoxy-D-xylulose 5-phosphate → 2 H2O + H+ + Pyridoxine 5-phosphate + phosphate  (cytosol)
   Genes: 1235833.3.175.peg

9. Pyridoxine 5-Phosphate Oxidase (PDX5PO), EC 1.4.3.5
   O2 + Pyridoxine 5-phosphate → Hydrogen peroxide + Pyridoxal 5-phosphate  (cytosol)
   Genes: 1235833.3.2440.peg

10. pyridoxine 5-phosphate oxidase (anaerboic (PDX5PO2), EC 1.4.3.5
   NAD+ + Pyridoxine 5-phosphate → H+ + NADH + Pyridoxal 5-phosphate  (cytosol)

11. 4-(phosphonooxy)threonine:NAD oxidoreductase (POTOR)
   NAD+ + O-Phospho-4-hydroxy-L-threonine ⇌ 3-Amino-2-oxopropyl phosphate + CO2 + NADH  (cytosol)
   Genes: B855_RS19705

12. Pyridoxamine Kinase (PYDAMK), EC 2.7.1.35
   ATP + Pyridoxamine → ADP + H+ + Pyridoxamine 5-phosphate  (cytosol)
   Genes: B855_RS12900 or WP_017481758.1 or WP_017481429.1 or B855_RS16690

13. Pyridoxamine 5-Phosphate Oxidase (PYAM5POr), EC 1.4.3.5
   H2O + O2 + Pyridoxamine 5-phosphate → Hydrogen peroxide + Ammonium + Pyridoxal 5-phosphate  (cytosol)
   Genes: WP_017481810.1 or B855_RS13355

14. Pyridoxal Kinase (PYDXK), EC 2.7.1.35
   ATP + Pyridoxal → ADP + H+ + Pyridoxal 5-phosphate  (cytosol)
   Genes: WP_017481429.1 or WP_017481758.1 or B855_RS12900 or B855_RS16690

15. Pyridoxine Kinase (PYDXNK), EC 2.7.1.35
   ATP + Pyridoxine → ADP + H+ + Pyridoxine 5-phosphate  (cytosol)
   Genes: B855_RS16690 or B855_RS12900 or WP_017481758.1 or WP_017481429.1

Genes: WP_002048893.1, B855_RS14445, B855_RS19705, 1235833.3.1708.peg, WP_002116631.1, 1235833.3.104.peg, 1235833.3.2440.peg, 1235833.3.175.peg, 1235833.3.1009_4.peg, 1235833.3.84_3.peg, 1235833.3.3678_6.peg, WP_017481810.1, B855_RS13355, B855_RS12900, WP_017481758.1, WP_017481429.1, B855_RS16690